Cardiolipin Biosynthesis CL(16:1(9Z)/22:5(7Z,10Z,13Z,16Z,19Z)/18:1(9Z)/22:5(4Z,7Z,10Z,13Z,16Z)) (SMP0027862, PW028739)

Organism: Homo sapiens
Category: Metabolite Pathway / Metabolic

Description:
Cardiolipin (CL) is an important component of the inner mitochondrial membrane where it constitutes about 20% of the total lipid composition. It is essential for the optimal function of numerous enzymes that are involved in mitochondrial energy metabolism. (Wikipedia) Cardiolipin biosynthesis occurs mainly in the mitochondria, but there also exists an alternative synthesis route for CDP-diacylglycerol that takes place in the endoplasmic reticulum. This second route may supplement this pathway. All membrane-localized enzymes are coloured dark green in the image. First, dihydroxyacetone phosphate (or glycerone phosphate) from glycolysis is used by the cytosolic enzyme glycerol-3-phosphate dehydrogenase [NAD(+)] to synthesize sn-glycerol 3-phosphate. Second, the mitochondrial outer membrane enzyme glycerol-3-phosphate acyltransferase esterifies an acyl-group to the sn-1 position of sn-glycerol 3-phosphate to form 1-acyl-sn-glycerol 3-phosphate (lysophosphatidic acid or LPA). Third, the enzyme 1-acyl-sn-glycerol-3-phosphate acyltransferase converts LPA into phosphatidic acid (PA or 1,2-diacyl-sn-glycerol 3-phosphate) by esterifying an acyl-group to the sn-2 position of the glycerol backbone. PA is then transferred to the inner mitochondrial membrane to continue cardiolipin synthesis. Fourth, magnesium-dependent phosphatidate cytidylyltransferase catalyzes the conversion of PA into CDP-diacylglycerol. Fifth, CDP-diacylglycerol--glycerol-3-phosphate 3-phosphatidyltransferase synthesizes phosphatidylglycerophosphate (PGP). Sixth, phosphatidylglycerophosphatase and protein-tyrosine phosphatase dephosphorylates PGP to form phosphatidylglycerol (PG). Last, cardiolipin synthase catalyzes the synthesis of cardiolipin by transferring a phosphatidyl group from a second CDP-diacylglycerol to PG. It requires a divalent metal cation cofactor.

Proteins:
Phosphatidate cytidylyltransferase 2 (CDS2, O95674); Cardiolipin synthase (CRLS1, Q9UJA2); CDP-diacylglycerol--glycerol-3-phosphate 3-phosphatidyltransferase, mitochondrial (PGS1, Q32NB8); Glycerol-3-phosphate acyltransferase 1, mitochondrial (GPAM, Q9HCL2); Glycerol-3-phosphate dehydrogenase [NAD(+)], cytoplasmic (GPD1, P21695); Phosphatidylglycerophosphatase and protein-tyrosine phosphatase 1 (PTPMT1, Q8WUK0); 1-acyl-sn-glycerol-3-phosphate acyltransferase epsilon (AGPAT5, Q9NUQ2)

Metabolites:
CDP-DG(16:1(9Z)/22:5(7Z,10Z,13Z,16Z,19Z)); CDP-DG(18:1(9Z)/22:5(4Z,7Z,10Z,13Z,16Z)); CL(16:1(9Z)/22:5(7Z,10Z,13Z,16Z,19Z)/18:1(9Z)/22:5(4Z,7Z,10Z,13Z,16Z)); Clupanodonoyl-CoA; Coenzyme A; Cytidine monophosphate; Cytidine triphosphate; Dihydroxyacetone phosphate; Glycerol 3-phosphate; Hydrogen Ion; LPA(16:1(9Z)/0:0); NAD; NADH; PA(16:1(9Z)/22:5(7Z,10Z,13Z,16Z,19Z)); PG(16:1(9Z)/22:5(7Z,10Z,13Z,16Z,19Z)); PGP(16:1(9Z)/22:5(7Z,10Z,13Z,16Z,19Z)); Palmitoleyl-CoA; Phosphate; Pyrophosphate; Water

Steps:
1. NADH + Dihydroxyacetone phosphate + Hydrogen Ion => NAD + Glycerol 3-phosphate; catalysed by Glycerol-3-phosphate dehydrogenase [NAD(+)], cytoplasmic (GPD1)
2. Palmitoleyl-CoA + Glycerol 3-phosphate => Coenzyme A + LPA(16:1(9Z)/0:0); catalysed by Glycerol-3-phosphate acyltransferase 1, mitochondrial (GPAM)
3. Clupanodonoyl-CoA + LPA(16:1(9Z)/0:0) => Coenzyme A + PA(16:1(9Z)/22:5(7Z,10Z,13Z,16Z,19Z)); catalysed by 1-acyl-sn-glycerol-3-phosphate acyltransferase epsilon (AGPAT5)
4. PA(16:1(9Z)/22:5(7Z,10Z,13Z,16Z,19Z)) + Cytidine triphosphate => Pyrophosphate + CDP-DG(16:1(9Z)/22:5(7Z,10Z,13Z,16Z,19Z)); catalysed by Phosphatidate cytidylyltransferase 2 (CDS2); EC 2.7.7.41
5. Glycerol 3-phosphate + CDP-DG(16:1(9Z)/22:5(7Z,10Z,13Z,16Z,19Z)) => Cytidine monophosphate + PGP(16:1(9Z)/22:5(7Z,10Z,13Z,16Z,19Z)); catalysed by CDP-diacylglycerol--glycerol-3-phosphate 3-phosphatidyltransferase, mitochondrial (PGS1); EC 2.7.8.5
6. PGP(16:1(9Z)/22:5(7Z,10Z,13Z,16Z,19Z)) + Water => PG(16:1(9Z)/22:5(7Z,10Z,13Z,16Z,19Z)) + Phosphate; catalysed by Phosphatidylglycerophosphatase and protein-tyrosine phosphatase 1 (PTPMT1)
7. CDP-DG(18:1(9Z)/22:5(4Z,7Z,10Z,13Z,16Z)) + PG(16:1(9Z)/22:5(7Z,10Z,13Z,16Z,19Z)) => Cytidine monophosphate + CL(16:1(9Z)/22:5(7Z,10Z,13Z,16Z,19Z)/18:1(9Z)/22:5(4Z,7Z,10Z,13Z,16Z)); catalysed by Cardiolipin synthase (CRLS1)

Linked pathways:
Glycolysis via Dihydroxyacetone phosphate

References:
PMID 16678169, PMID 21173190, PMID 22409430, PMID 18238778, PMID 16460752, PMID 24549054, PMID 7772607, PMID 14702039, PMID 17974005